# Biosynthesis of cofactors - Treponema paraluiscuniculi Cuniculi A
KEGG pathway tpl01240
Organism: Treponema paraluiscuniculi Cuniculi A (Prokaryotes > Bacteria > Spirochaetota > Treponema)
Genes are placed on KEGG's reference pathway by orthology. The organism may not use every step.
Class: Pathway map

## Pyrimidine ribonucleotide biosynthesis, UMP => UDP/UTP,CDP/CTP (module M00052, complete in this genome)
1. UMP <=> UDP. ATP + UMP <=> ADP + UDP (R00158, EC 2.7.4.22). Catalysed by uridylate kinase: pyrH (TPCCA_0099).
2. UDP <=> UTP. ATP + UDP <=> ADP + UTP (R00156, EC 2.7.4.6). Catalysed by nucleoside-diphosphate kinase: ndk (TPCCA_1010).
3. UTP => CTP. ATP + UTP + Ammonia <=> ADP + Orthophosphate + CTP (R00571, EC 6.3.4.2). Catalysed by CTP synthase: pyrG (TPCCA_0305). Alternatively: ATP + UTP + L-Glutamine + H2O <=> ADP + Orthophosphate + CTP + L-Glutamate (R00573, EC 6.3.4.2). Catalysed by CTP synthase: pyrG.
4. CTP <=> CDP. ATP + CDP <=> ADP + CTP (R00570, EC 2.7.4.6). Catalysed by nucleoside-diphosphate kinase: ndk.

## C1-unit interconversion, prokaryotes (module M00140, partly present)
1. Tetrahydrofolate => 5,10-Methylenetetrahydrofolate. 5,10-Methylenetetrahydrofolate + Glycine + H2O <=> Tetrahydrofolate + L-Serine (R00945, EC 2.1.2.1). Catalysed by glycine hydroxymethyltransferase: glyA (TPCCA_0329).
2. 5,10-Methylenetetrahydrofolate <=> 5,10-Methenyltetrahydrofolate. 5,10-Methylenetetrahydrofolate + NADP+ <=> 5,10-Methenyltetrahydrofolate + NADPH (R01220, EC 1.5.1.5). Catalysed by methylenetetrahydrofolate dehydrogenase (NADP+) / methenyltetrahydrofolate cyclohydrolase: folD (TPCCA_0732).
3. 5,10-Methenyltetrahydrofolate <=> 10-Formyltetrahydrofolate. 5,10-Methenyltetrahydrofolate + H2O <=> 10-Formyltetrahydrofolate + H+ (R01655, EC 3.5.4.9). Catalysed by methylenetetrahydrofolate dehydrogenase (NADP+) / methenyltetrahydrofolate cyclohydrolase: folD.
4. 10-Formyltetrahydrofolate => Tetrahydrofolate. Reaction R00943. No gene is listed for this step.

## Coenzyme A biosynthesis, pantothenate => CoA (module M00120, partly present)
1. Pantothenate => D-4'-Phosphopantothenate. ATP + Pantothenate <=> ADP + D-4'-Phosphopantothenate (R03018, EC 2.7.1.33). Catalysed by type III pantothenate kinase: TPCCA_0431.
2. D-4'-Phosphopantothenate => (R)-4'-Phosphopantothenoyl-L-cysteine. Reaction R04230 or R04231. No gene is listed for this step.
3. (R)-4'-Phosphopantothenoyl-L-cysteine => Pantetheine 4'-phosphate. Reaction R03269. No gene is listed for this step.
4. Pantetheine 4'-phosphate => Dephospho-CoA. ATP + Pantetheine 4'-phosphate <=> Diphosphate + Dephospho-CoA (R03035, EC 2.7.7.3). Catalysed by pantetheine-phosphate adenylyltransferase: coaD (TPCCA_0283).
5. Dephospho-CoA => CoA. ATP + Dephospho-CoA <=> ADP + CoA (R00130, EC 2.7.1.24). Catalysed by dephospho-CoA kinase: coaE (TPCCA_0296).

## Adenine ribonucleotide biosynthesis, IMP => ADP,ATP (module M00049, partly present)
1. IMP => N6-(1,2-Dicarboxyethyl)-AMP. Reaction R01135. No gene is listed for this step.
2. N6-(1,2-Dicarboxyethyl)-AMP => AMP. Reaction R01083. No gene is listed for this step.
3. AMP => ADP. ATP + AMP <=> 2 ADP (R00127, EC 2.7.4.3). Catalysed by adenylate kinase: adk (TPCCA_0595).
4. ADP => ATP. ATP + NDP <=> ADP + Nucleoside triphosphate (R00331, EC 2.7.4.6). Catalysed by nucleoside-diphosphate kinase: ndk.

## Further reactions
  L-Glutamate => L-Glutamyl-tRNA(Glu). tRNA(Glu) + L-Glutamate + ATP <=> L-Glutamyl-tRNA(Glu) + Diphosphate + AMP (R05578, EC 6.1.1.17). Catalysed by glutamyl-tRNA synthetase: gltX (TPCCA_0673).
  Riboflavin => FMN. ATP + Riboflavin <=> ADP + FMN (R00549, EC 2.7.1.26). Catalysed by riboflavin kinase / FMN adenylyltransferase: ribF (TPCCA_0888).
  FMN => FAD. ATP + FMN <=> Diphosphate + FAD (R00161, EC 2.7.7.2). Catalysed by riboflavin kinase / FMN adenylyltransferase: ribF.
  Adenylyl-[sulfur-carrier protein] => Thiocarboxy-[sulfur-carrier protein]. [Enzyme]-S-sulfanylcysteine + Adenylyl-[sulfur-carrier protein] + Reduced acceptor <=> AMP + Thiocarboxy-[sulfur-carrier protein] + [Enzyme]-cysteine + Acceptor (R07461, EC 2.8.1.4). Catalysed by tRNA uracil 4-sulfurtransferase: thiI (TPCCA_0559).
  Nicotinate D-ribonucleotide => Deamino-NAD+. ATP + Nicotinate D-ribonucleotide <=> Diphosphate + Deamino-NAD+ (R03005, EC 2.7.7.18). Catalysed by nicotinate-nucleotide adenylyltransferase: nadD (TPCCA_0741).
  Deamino-NAD+ => NAD+. ATP + Deamino-NAD+ + L-Glutamine + H2O <=> AMP + Diphosphate + NAD+ + L-Glutamate (R00257, EC 6.3.5.1). Catalysed by NAD+ synthase (glutamine-hydrolysing): nadE (TPCCA_0780).
  Dihydropteroate => Dihydrofolate. ATP + Dihydropteroate + L-Glutamate <=> ADP + Orthophosphate + Dihydrofolate (R02237, EC 6.3.2.12, 6.3.2.17). Catalysed by dihydrofolate synthase / folylpolyglutamate synthase: folC (TPCCA_0340).
  Thiamine => Thiamin diphosphate. ATP + Thiamine <=> AMP + Thiamin diphosphate (R00619, EC 2.7.6.2). Catalysed by thiamine pyrophosphokinase: TPCCA_0518.
  NAD+ => NADP+. ATP + NAD+ <=> ADP + NADP+ (R00104, EC 2.7.1.23). Catalysed by NAD+ kinase: ppnK (TPCCA_0441).
  Tetrahydrofolate <=> THF-L-glutamate. ATP + Tetrahydrofolate + L-Glutamate <=> ADP + Orthophosphate + THF-L-glutamate (R00942, EC 6.3.2.17). Catalysed by dihydrofolate synthase / folylpolyglutamate synthase: folC.
  Pyridoxal <=> Pyridoxal phosphate. ATP + Pyridoxal <=> ADP + Pyridoxal phosphate (R00174, EC 2.7.1.35). Catalysed by pyridoxine kinase: thiD (TPCCA_0115).
  L-Methionine => S-Adenosyl-L-methionine. Orthophosphate + Diphosphate + S-Adenosyl-L-methionine <=> ATP + L-Methionine + H2O (R00177, EC 2.5.1.6). Catalysed by S-adenosylmethionine synthetase: metK (TPCCA_0794).
  Nicotinate => Nicotinate D-ribonucleotide. Nicotinate D-ribonucleotide + Diphosphate + ADP + Orthophosphate <=> Nicotinate + 5-Phospho-alpha-D-ribose 1-diphosphate + ATP + H2O + H+ (R01724, EC 6.3.4.21). Catalysed by nicotinate phosphoribosyltransferase: pncB (TPCCA_0628).
  Pyridoxine <=> Pyridoxine phosphate. ATP + Pyridoxine <=> ADP + Pyridoxine phosphate (R01909, EC 2.7.1.35). Catalysed by pyridoxine kinase: thiD.
  L-Cysteine => [Enzyme]-S-sulfanylcysteine. [Enzyme]-cysteine + L-Cysteine <=> [Enzyme]-S-sulfanylcysteine + L-Alanine (R07460, EC 2.8.1.7). Catalysed by cysteine desulfurase: nifS (TPCCA_0863).
  THF-polyglutamate <=> THF-polyglutamate. ATP + THF-polyglutamate(n) + L-Glutamate <=> ADP + Orthophosphate + THF-polyglutamate(n+1) (R04241, EC 6.3.2.17). Catalysed by dihydrofolate synthase / folylpolyglutamate synthase: folC.

## Modules complete in this genome
  Pyrimidine ribonucleotide biosynthesis, UMP => UDP/UTP,CDP/CTP (M00052)
